85962.8 (emmamglass/PATHGENN): Folate biosynthesis
Organism: Helicobacter pylori 26695
16 reactions and 14 genes.
The model file names no subsystems; reactions are grouped by the subsystem or pathway that their identifiers have in BiGG, VMH, KEGG or MetaCyc, so a group may be only a fragment of its pathway.
Identifiers like hpy:HP0293 are KEGG genes, often of other species, which seem to stand in for this genome's matching genes.

reaction | equation | compartment | EC | gene rule | PMID
rxn20499_c: Aminodeoxychorismate Synthase | Chorismate + L-Glutamine <-> ADC + L-Glutamate | cytosol | 2.6.1.85 | hpy:HP0293 | -
rxn19488_c: 7,8-dihydrofolate synthetase | Dihydropteroate + ATP + L-Glutamate -> Dihydrofolate + ADP + Phosphate + H+ | cytosol | 6.3.2.12, 6.3.2.17 | hpy:HP1545 | -
rxn19071_c: Aminodeoxychorismate Lyase | ADC -> ABEE + Pyruvate + H+ | cytosol | 4.1.3.38 | hpy:HP0293 | -
rxn30380_c: (2-amino-4-hydroxy-7,8-dihydropteridin-6-yl)methyl-diphosphate:4-aminobenzoate 2-amino-4-hydroxydihydropteridine-6-methenyltransferase | ABEE + 2-Amino-4-hydroxy-6-hydroxymethyl-7-8-dihydropteridinediphosphate -> PPi + Dihydropteroate | cytosol | 2.5.1.15 | hpy:HP1232 | -
rxn30369_c: 2-Amino-4-hydroxy-6-hydroxymethyl-7,8-dihydropteridine:4- | ABEE + 6-hydroxymethyl dihydropterin <-> H2O + Dihydropteroate | cytosol | 2.5.1.15 | hpy:HP1232 | -
rxn00302_c: Gtp 8,9-Hydrolase | H2O + GTP -> Formamidopyrimidine nucleoside triphosphate + H+ | cytosol | 3.5.4.16 | hpy:HP0928 or wsu:WS2117 or hpy:HP0959 | -
rxn03419_c: Formamidopyrimidine Nucleoside Triphosphate Amidohydrolase | H2O + Formamidopyrimidine nucleoside triphosphate <-> Formate + 2,5-Diaminopyrimidine nucleoside triphosphate + H+ | cytosol | 3.5.4.16 | hpy:HP0928 or wsu:WS2117 or hpy:HP0959 | -
rxn03421_c: 2,5-Diaminopyrimidine Nucleoside Triphosphate Mutase | 2,5-Diaminopyrimidine nucleoside triphosphate <-> 2,5-Diamino-6-(5'-triphosphoryl-3',4'-trihydroxy-2'-oxopentyl)- amino-4-oxopyrimidine | cytosol | 3.5.4.16 | hpy:HP0928 or wsu:WS2117 or hpy:HP0959 | -
rxn03174_c: 2-Amino-4-Hydroxy-6-(Erythro-1,2,3-Trihydroxypropyl) Dihydropteridine Triphosphate Hydrolase | 2,5-Diamino-6-(5'-triphosphoryl-3',4'-trihydroxy-2'-oxopentyl)- amino-4-oxopyrimidine -> H2O + 7,8-Dihydroneopterin 3'-triphosphate | cytosol | 3.5.4.16 | hpy:HP0928 or wsu:WS2117 or hpy:HP0959 | -
rxn02986_c: 2-Amino-4-Hydroxy-6-(Erythro-1,2,3-Trihydroxypropyl) Dihydropteridine Triphosphate Lyase | 7,8-Dihydroneopterin 3'-triphosphate <-> Triphosphate + 6-Pyruvoyltetrahydropterin | cytosol | 4.2.3.12 | hpye:HPOKI154_00385 or hpy:HP0933 | -
rxn16806_c: 7,8-Dihydroneopterin 3'-Triphosphate Acetaldehyde-Lyase (6-Carboxy-5,6,7,8-Tetrahydropterin And Triphosphate-Forming) | H2O + 7,8-Dihydroneopterin 3'-triphosphate <-> 2-amino-4-oxo-3,4,5,6,7,8-hexahydropteridine-6-carboxylate + Acetaldehyde + H+ + Triphosphate | cytosol | 4.1.2.50 | hpye:HPOKI154_00385 or hpy:HP0933 | -
rxn03173_c: Dihydroneopterin triphosphate pyrophosphatase | H2O + 7,8-Dihydroneopterin 3'-triphosphate -> Dihydroneopterin phosphate + PPi + H+ | cytosol | 3.6.1.-, 3.6.1.67 | rev:HUE57_15185 | -
rxn24829_c: Molybdenum Cofactor Biosynthesis Protein 1 | H2O + GTP -> 8-amino-2,12,12-trihydroxy-4,4a,5a,6,9,10,11,11a,12,12a-decahydro-[1,3,2]dioxaphosphinino[4',5':5,6]pyrano[3,2-g]pteridine 2-oxide + PPi + H+ | cytosol | 4.1.99.18 | hpy:HP0768 or pfu:PF0090 | -
rxn30368_c: Dihydroneopterin Aldolase | Dihydroneopterin <-> Glycolaldehyde + 6-hydroxymethyl dihydropterin | cytosol | 4.1.2.25 | hpy:HP1510 | -
rxn30396_c: 2-amino-4-hydroxy-6-hydroxymethyldihydropteridine diphosphokinase | 6-hydroxymethyl dihydropterin + ATP <-> 2-Amino-4-hydroxy-6-hydroxymethyl-7-8-dihydropteridinediphosphate + AMP + 2 H+ | cytosol | 2.7.6.3 | hpy:HP1036 | -
rxn16824_c: 7-carboxy-7-carbaguanine:ammonia ligase (ADP-forming) | 2-amino-4-oxo-4,7-dihydro-3H-pyrrolo[2,3-d]pyrimidine-5-carboxylate + ATP + NH3 -> 7-Cyano-7-deazaguanine + H2O + ADP + Phosphate + H+ | cytosol | 6.3.4.20 | hpy:HP0639 | -

Genes: hpy:HP1036, hpy:HP0293, hpye:HPOKI154_00385, hpy:HP0933, hpy:HP0928, wsu:WS2117, hpy:HP0959, hpy:HP1545, hpy:HP1232, rev:HUE57_15185, hpy:HP0768, pfu:PF0090, hpy:HP1510, hpy:HP0639